One subsystem of P1_F7 (Mvgnu/glyclact), a genome-scale metabolic model of an organism or community that the file does not name: 14 reactions and 16 genes.
The model file names no subsystems; reactions are grouped by the subsystem or pathway that their identifiers have in BiGG, VMH, KEGG or MetaCyc, so a group may be only a fragment of its pathway.

1. Alkaline phosphatase  Dihydroneopterin, EC 3.1.3.1
   2-Amino-4-hydroxy-6-(erythro-1,2,3-trihydroxypropyl)dihydropteridine triphosphate + 3 H2O -> Dihydroneopterin + 2 H+ + 3 Phosphate  (cytosol)
   Genes: GPOEDKCD_03316 or GPOEDKCD_03640

2. Folate reductase, EC 1.5.1.3
   Folate + NADPH + H+ -> 7,8-Dihydrofolate + NADP+  (cytosol)
   Genes: GPOEDKCD_01990

3. Glycolaldehyde dehydrogenase, EC 1.2.1.21
   Glycolaldehyde + H2O + NAD+ -> Glycolate + 2 H+ + NADH  (cytosol)
   Genes: GPOEDKCD_01340 or GPOEDKCD_02048 or GPOEDKCD_02296

4. 2-amino-4-hydroxy-6-hydroxymethyldihydropteridine diphosphokinase
   2 Amino 4 hydroxy 6 hydroxymethyl 7 8 dihydropteridine + ATP -> 2 Amino 4 hydroxy 6 hydroxymethyl 7 8 dihydropteridine diphosphate + AMP + H+  (cytosol)
   Genes: GPOEDKCD_03947

5. Dihydropteroate synthase, EC 2.5.1.15
   2 Amino 4 hydroxy 6 hydroxymethyl 7 8 dihydropteridine diphosphate + 4-Aminobenzoate -> Dihydropteroate + Diphosphate  (cytosol)
   Genes: GPOEDKCD_03949

6. 5 formethyltetrahydrofolate cyclo ligase, EC 6.3.3.2
   5-Formyltetrahydrofolate + ATP -> ADP + 5,10-Methenyltetrahydrofolate + Phosphate  (cytosol)
   Genes: GPOEDKCD_00136

7. Methenyltetrahydrofolate cyclohydrolase, EC 1.5.1.15, 3.5.4.9
   H2O + 5,10-Methenyltetrahydrofolate <-> 10-Formyltetrahydrofolate + H+  (cytosol)
   Genes: GPOEDKCD_00077 or GPOEDKCD_01980

8. Formyltetrahydrofolate deformylase, EC 3.5.1.10
   10-Formyltetrahydrofolate + H2O -> Formate + H+ + 5,6,7,8-Tetrahydrofolate  (cytosol)
   Genes: GPOEDKCD_02880

9. Formate-tetrahydrofolate ligase, EC 6.3.4.3
   ATP + Formate + 5,6,7,8-Tetrahydrofolate -> 10-Formyltetrahydrofolate + ADP + Phosphate  (cytosol)
   Genes: GPOEDKCD_01980

10. Glycine Cleavage System, EC 1.4.4.2, 1.8.1.4, 2.1.2.10
   Glycine + NAD+ + 5,6,7,8-Tetrahydrofolate -> CO2 + 5,10-Methylenetetrahydrofolate + NADH + Ammonium  (cytosol)
   Genes: GPOEDKCD_00101 and GPOEDKCD_00103

11. Methylenetetrahydrofolate dehydrogenase (NADP), EC 1.5.1.5
   5,10-Methylenetetrahydrofolate + NADP+ <-> 5,10-Methenyltetrahydrofolate + NADPH  (cytosol)
   Genes: GPOEDKCD_00077

12. Tetrahydrofolate aminomethyltransferase, EC 2.1.2.10
   H2O + 5,10-Methenyltetrahydrofolate -> 5-Formyltetrahydrofolate + H+  (cytosol)

13. Methylenetetrahydrofolate dehydrogenase  NAD, EC 1.5.1.15
   5,10-Methylenetetrahydrofolate + NAD+ -> 5,10-Methenyltetrahydrofolate + NADH  (cytosol)
   Genes: GPOEDKCD_03451

14. 5 10 methylenetetrahydrofolatereductase  NADPH, EC 1.5.1.20
   2 H+ + 5,10-Methylenetetrahydrofolate + NADPH -> 5-Methyltetrahydrofolate + NADP+  (cytosol)
   Genes: GPOEDKCD_02527

Subsystem: Folate Metabolism